One subsystem of AGORA2 Rhodococcus equi NBRC 101255, a genome-scale metabolic model of Rhodococcus equi NBRC 101255, version 2.01: 150 reactions and 24 genes (part 1 of 2).

- 14-methyl-hexa-decanoyl-ACP + CoA <-> acyl carrier protein + fa12coa,Anteiso-C17:0 CoA Anteisoheptadecanoyl-CoA in the cytosol. 14-methyl-hexa-decanoyl-ACP[acyl-carrier-protein] transferase (EC 2.3.1.180), encoded by g.208134.CDS.3637 or g.208134.CDS.318. MetaNetX MNXR53361.
- 2-methylbutanoyl-CoA(4-) + acyl carrier protein <-> 2-methylbutanoyl-ACP,2-methylbutyryl-ACP + CoA in the cytosol. 2-methylbutanoyl-CoA[acyl-carrier-protein] transferase (EC 2.3.1.180), encoded by g.208134.CDS.3637 or g.208134.CDS.318. MetaNetX MNXR53357.
- 12-methyl-tetra-decanoyl-ACP + CoA <-> acyl carrier protein + fa4coa,Anteiso-C15:0 CoA Anteisopentadecanoyl-CoA in the cytosol. 12-methyl-tetra-decanoyl-ACP[acyl-carrier-protein] transferase (EC 2.3.1.180), encoded by g.208134.CDS.3637 or g.208134.CDS.318. MetaNetX MNXR53360.
- acyl carrier protein + isobutyryl-CoA(4-) <-> 2-methylpropionyl-ACP,isobutyryl-ACP + CoA in the cytosol. 2-methylpropionyl-CoA[acyl-carrier-protein] transferase (EC 2.3.1.180), encoded by g.208134.CDS.318 or g.208134.CDS.3637. MetaNetX MNXR53359.
- 14-methyl-pentadecanoyl-ACP + CoA <-> acyl carrier protein + fa6coa,Iso-C16:0 CoA Isohexadecanoyl-CoA in the cytosol. 14-methyl-pentadecanoyl-ACP[acyl-carrier-protein] transferase (EC 2.3.1.180), encoded by g.208134.CDS.318 or g.208134.CDS.3637. MetaNetX MNXR53365.
- 15-methyl-hexa-decanoyl-ACP + CoA <-> acyl carrier protein + fa11coa, Iso-C17:0 CoA Isoheptadecanoyl-CoA in the cytosol. 15-methyl-hexa-decanoyl-ACP[acyl-carrier-protein] transferase (EC 2.3.1.180), encoded by g.208134.CDS.318 or g.208134.CDS.3637. MetaNetX MNXR53363.
- 13-methyl-tetra-decanoyl-ACP + CoA <-> acyl carrier protein + fa3coa,Iso-C15:0 CoA Isopentadecanoyl-CoA in the cytosol. 13-methyl-tetra-decanoyl-ACP[acyl-carrier-protein] transferase (EC 2.3.1.180), encoded by g.208134.CDS.318 or g.208134.CDS.3637. MetaNetX MNXR53362.
- 12-methyl-tridecanoyl-ACP + CoA <-> acyl carrier protein + fa1coa,Iso-C14:0 CoA Isotetradecanoyl-CoA in the cytosol. 12-methyl-tridecanoyl-ACP[acyl-carrier-protein] transferase (EC 2.3.1.180), encoded by g.208134.CDS.3637 or g.208134.CDS.318. MetaNetX MNXR53364.
- acyl carrier protein + Isovaleryl-CoA <-> 3-methylbutanoyl-ACP,isovaleryl-ACP + CoA in the cytosol. 3-methylbutanoyl-CoA[acyl-carrier-protein] transferase (EC 2.3.1.180), encoded by g.208134.CDS.3637 or g.208134.CDS.318. MetaNetX MNXR53358.
- CoA + Palmitoyl-ACP (n-C16:0ACP) <-> acyl carrier protein + Palmitoyl-CoA (n-C16:0CoA) in the cytosol. hexadecanoyl-ACP[acyl-carrier-protein] transferase (EC 2.3.1.180), encoded by g.208134.CDS.3637 or g.208134.CDS.318. MetaNetX MNXR78083.
- CoA + Octadecanoyl-ACP (n-C18:0ACP) <-> acyl carrier protein + Stearoyl-CoA (n-C18:0CoA) in the cytosol. stearyl-ACP[acyl-carrier-protein] transferase (EC 2.3.1.180), encoded by g.208134.CDS.318 or g.208134.CDS.3637. MetaNetX MNXR53368.
- CoA + Myristoyl-ACP (n-C14:0ACP) <-> acyl carrier protein + Tetradecanoyl-CoA (n-C14:0CoA) in the cytosol. tetradecanoyl-ACP[acyl-carrier-protein] transferase (EC 2.3.1.180), encoded by g.208134.CDS.318 or g.208134.CDS.3637. MetaNetX MNXR53366.
- 1-tetradecanoyl-sn-glycerol 3-phosphate + Tetradecanoyl-CoA (n-C14:0CoA) -> CoA + 1,2-ditetradecanoyl-sn-glycerol 3-phosphate in the cytosol. myristoyl-1-acylglycerol-3-phosphate O-acyltransferase (EC 2.3.1.51), encoded by g.208134.CDS.2908 or g.208134.CDS.661 or g.208134.CDS.1738 or g.208134.CDS.3774. MetaNetX MNXR94333.
- CTP + H+ + 1,2-ditetradecanoyl-sn-glycerol 3-phosphate -> CDP-1,2-ditetradecanoylglycerol + Diphosphate in the cytosol. CDP-diacylglycerol synthetase (n-C14:0) (EC 2.7.7.41), encoded by g.208134.CDS.1389. MetaNetX MNXR82152.
- CDP-1,2-ditetradecanoylglycerol + Glycerol 3-phosphate -> CMP + H+ + Phosphatidylglycerophosphate (ditetradecanoyl, n-C14:0) in the cytosol. Phosphatidylglycerol synthase (n-C14:0) (EC 2.7.8.5), encoded by g.208134.CDS.2128 or g.208134.CDS.2493 or g.208134.CDS.2967. MetaNetX MNXR69693.
- CDP-1,2-ditetradecanoylglycerol + L-serine -> CMP + H+ + phosphatidylserine (ditetradecanoyl, n-C14:0) in the cytosol. Phosphatidylserine syntase (n-C14:0) (EC 2.7.8.8), encoded by g.208134.CDS.4653. MetaNetX MNXR69813.
- H+ + phosphatidylserine (ditetradecanoyl, n-C14:0) -> CO2 + phosphatidylethanolamine (ditetradecanoyl, n-C14:0) in the cytosol. Phosphatidylserine decarboxylase (n-C14:0) (EC 4.1.1.65), encoded by g.208134.CDS.4614. MetaNetX MNXR69802.
- 1-octadecanoyl-sn-glycerol 3-phosphate + Stearoyl-CoA (n-C18:0CoA) -> CoA + 1,2-dioctadecanoyl-sn-glycerol 3-phosphate in the cytosol. stearoyl-1-acylglycerol-3-phosphate O-acyltransferase (EC 2.3.1.51), encoded by g.208134.CDS.2908 or g.208134.CDS.661 or g.208134.CDS.1738 or g.208134.CDS.3774. MetaNetX MNXR94334.
- CTP + H+ + 1,2-dioctadecanoyl-sn-glycerol 3-phosphate -> CDP-1,2-dioctadecanoylglycerol + Diphosphate in the cytosol. CDP-diacylglycerol synthetase (n-C18:0) (EC 2.7.7.41), encoded by g.208134.CDS.1389. MetaNetX MNXR82154.
- CDP-1,2-dioctadecanoylglycerol + Glycerol 3-phosphate -> CMP + H+ + Phosphatidylglycerophosphate (dioctadecanoyl, n-C18:0) in the cytosol. Phosphatidylglycerol synthase (n-C18:0) (EC 2.7.8.5), encoded by g.208134.CDS.2967 or g.208134.CDS.2128 or g.208134.CDS.2493. MetaNetX MNXR69698.
- H2O + Phosphatidylglycerophosphate (dioctadecanoyl, n-C18:0) -> Phosphatidylglycerol (dioctadecanoyl, n-C18:0) + phosphate in the cytosol. phosphatidylglycerol phosphate phosphatase (n-C18:0) (EC 3.1.3.27), no gene assigned. MetaNetX MNXR69686.
- 2 Phosphatidylglycerol (dioctadecanoyl, n-C18:0) <-> cardiolipin (tetraoctadecanoyl, n-C18:0) + Glycerol in the cytosol. stearoyl-cardiolipin synthase (EC 2.7.8.-), no gene assigned. MetaNetX MNXR80555.
- 2 Phosphatidylglycerol (14-methyl-hexadecanoyl, anteiso-C17) <-> cardiolipin (14-methyl-hexadecanoyl, anteiso-C17) + Glycerol in the cytosol. anteisoheptadecanoyl-cardiolipin synthase (EC 2.7.8.-), no gene assigned. MetaNetX MNXR80557.
- 2 Phosphatidylglycerol (15-methyl-hexadecanoyl, iso-C17) <-> cardiolipin (15-methyl-hexadecanoyl, iso-C17) + Glycerol in the cytosol. isoheptadecanoyl-cardiolipin synthase (EC 2.7.8.-), no gene assigned. MetaNetX MNXR80556.
- ATP + Glycerol -> ADP + Glycerol 3-phosphate + H+ in the cytosol. Glycerol Kinase (EC 2.7.1.30), encoded by g.208134.CDS.3509. Rhea 21647; KEGG R00847; MetaNetX MNXR100348.
- Dodecanoyl-ACP (n-C12:0ACP) + Glycerol 3-phosphate -> 1-acyl-sn-glycerol 3-phosphate(2-) + acyl carrier protein in the cytosol. glycerol-3-phosphate acyltransferase (C12:0) (EC 2.3.1.15), encoded by g.208134.CDS.1628. MetaNetX MNXR55513.
- 1-acyl-sn-glycerol 3-phosphate(2-) + Dodecanoyl-ACP (n-C12:0ACP) -> acyl carrier protein + 1,2-didodecanoyl-sn-glycerol 3-phosphate in the cytosol. 1-tetradecanoyl-sn-glycerol 3-phosphate O-acyltransferase (n-C12:0) (EC 2.3.1.51), encoded by g.208134.CDS.1738 or g.208134.CDS.3774 or g.208134.CDS.2908 or g.208134.CDS.661. MetaNetX MNXR68311.
- CTP + H+ + 1,2-didodecanoyl-sn-glycerol 3-phosphate -> CDP-1,2-didodecanoylglycerol + Diphosphate in the cytosol. CDP-diacylglycerol synthetase (n-C12:0) (EC 2.7.7.41), encoded by g.208134.CDS.1389. MetaNetX MNXR68647.
- CDP-1,2-didodecanoylglycerol + Glycerol 3-phosphate -> CMP + H+ + Phosphatidylglycerophosphate (didodecanoyl, n-C12:0) in the cytosol. Phosphatidylglycerol synthase (n-C12:0) (EC 2.7.8.5), encoded by g.208134.CDS.2128 or g.208134.CDS.2493 or g.208134.CDS.2967. MetaNetX MNXR69692.
- CDP-1,2-didodecanoylglycerol + L-serine -> CMP + H+ + phosphatidylserine (didodecanoyl, n-C12:0) in the cytosol. Phosphatidylserine syntase (n-C12:0) (EC 2.7.8.8), encoded by g.208134.CDS.4653. MetaNetX MNXR69812.
- H+ + phosphatidylserine (didodecanoyl, n-C12:0) -> CO2 + phosphatidylethanolamine (didodecanoyl, n-C12:0) in the cytosol. Phosphatidylserine decarboxylase (n-C12:0) (EC 4.1.1.65), encoded by g.208134.CDS.4614. MetaNetX MNXR84034.
- 1-acyl-sn-glycerol 3-phosphate(2-) + H2O -> laurate + Glycerol 3-phosphate + H+ in the cytosol. Lysophospholipase L1 (2-acylglycerophosphotidate, n-C12:0) (EC 3.1.1.5), encoded by g.208134.CDS.1652. MetaNetX MNXR3269.
- Glycerol 3-phosphate + Myristoyl-ACP (n-C14:0ACP) -> 1-tetradecanoyl-sn-glycerol 3-phosphate + acyl carrier protein in the cytosol. glycerol-3-phosphate acyltransferase (C14:0) (EC 2.3.1.15), encoded by g.208134.CDS.1628. MetaNetX MNXR69065.
- 1-tetradecanoyl-sn-glycerol 3-phosphate + Myristoyl-ACP (n-C14:0ACP) -> acyl carrier protein + 1,2-ditetradecanoyl-sn-glycerol 3-phosphate in the cytosol. 1-tetradecanoyl-sn-glycerol 3-phosphate O-acyltransferase (n-C14:0) (EC 2.3.1.51), encoded by g.208134.CDS.1738 or g.208134.CDS.3774 or g.208134.CDS.2908 or g.208134.CDS.661. MetaNetX MNXR81582.
- 1-tetradecanoyl-sn-glycerol 3-phosphate + H2O -> Glycerol 3-phosphate + H+ + tetradecanoate (n-C14:0) in the cytosol. Lysophospholipase L1 (2-acylglycerophosphotidate, n-C14:0) (EC 3.1.1.5), encoded by g.208134.CDS.1652. MetaNetX MNXR3270.
- Glycerol 3-phosphate + cis-tetradec-7-enoyl-[acyl-carrier protein] (n-C14:1) -> 1-tetradec-7-enoyl-sn-glycerol 3-phosphate + acyl carrier protein in the cytosol. glycerol-3-phosphate acyltransferase (C14:1) (EC 2.3.1.15), encoded by g.208134.CDS.1628. MetaNetX MNXR69066.
- 1-tetradec-7-enoyl-sn-glycerol 3-phosphate + cis-tetradec-7-enoyl-[acyl-carrier protein] (n-C14:1) -> acyl carrier protein + 1,2-ditetradec-7-enoyl-sn-glycerol 3-phosphate in the cytosol. 1-tetradec-7-enoyl-sn-glycerol 3-phosphate O-acyltransferase (n-C14:1) (EC 2.3.1.51), encoded by g.208134.CDS.3774 or g.208134.CDS.1738 or g.208134.CDS.661 or g.208134.CDS.2908. MetaNetX MNXR68313.
- CTP + H+ + 1,2-ditetradec-7-enoyl-sn-glycerol 3-phosphate -> CDP-1,2-ditetradec-7-enoylglycerol + Diphosphate in the cytosol. CDP-diacylglycerol synthetase (n-C14:1) (EC 2.7.7.41), encoded by g.208134.CDS.1389. MetaNetX MNXR68649.
- CDP-1,2-ditetradec-7-enoylglycerol + Glycerol 3-phosphate -> CMP + H+ + Phosphatidylglycerophosphate (ditetradec-7-enoyl, n-C14:1) in the cytosol. Phosphatidylglycerol synthase (n-C14:1) (EC 2.7.8.5), encoded by g.208134.CDS.2967 or g.208134.CDS.2128 or g.208134.CDS.2493. MetaNetX MNXR69694.
- CDP-1,2-ditetradec-7-enoylglycerol + L-serine -> CMP + H+ + phosphatidylserine (ditetradec-7-enoyl, n-C14:1) in the cytosol. Phosphatidylserine syntase (n-C14:1) (EC 2.7.8.8), encoded by g.208134.CDS.4653. MetaNetX MNXR69814.
- H+ + phosphatidylserine (ditetradec-7-enoyl, n-C14:1) -> CO2 + phosphatidylethanolamine (ditetradec-7-enoyl, n-C14:1) in the cytosol. Phosphatidylserine decarboxylase (n-C14:1) (EC 4.1.1.65), encoded by g.208134.CDS.4614. MetaNetX MNXR94266.
- 1-tetradec-7-enoyl-sn-glycerol 3-phosphate + H2O -> Glycerol 3-phosphate + H+ + tetradecenoate (n-C14:1) in the cytosol. Lysophospholipase L1 (2-acylglycerophosphotidate, n-C14:1) (EC 3.1.1.5), encoded by g.208134.CDS.1652. MetaNetX MNXR69333.
- Glycerol 3-phosphate + Palmitoyl-ACP (n-C16:0ACP) -> 1-hexadecanoyl-sn-glycerol 3-phosphate + acyl carrier protein in the cytosol. glycerol-3-phosphate acyltransferase (C16:0) (EC 2.3.1.15), encoded by g.208134.CDS.1628. MetaNetX MNXR69067.
- 1-hexadecanoyl-sn-glycerol 3-phosphate + Palmitoyl-CoA (n-C16:0CoA) -> CoA + 1,2-dihexadecanoyl-sn-glycerol 3-phosphate in the cytosol. palmitoyl-1-acylglycerol-3-phosphate O-acyltransferase (EC 2.3.1.51), encoded by g.208134.CDS.3774 or g.208134.CDS.1738 or g.208134.CDS.661 or g.208134.CDS.2908. MetaNetX MNXR94332.
- CTP + H+ + 1,2-dihexadecanoyl-sn-glycerol 3-phosphate -> CDP-1,2-dihexadecanoylglycerol + Diphosphate in the cytosol. CDP-diacylglycerol synthetase (n-C16:0) (EC 2.7.7.41), encoded by g.208134.CDS.1389. MetaNetX MNXR82153.
- CDP-1,2-dihexadecanoylglycerol + Glycerol 3-phosphate -> CMP + H+ + Phosphatidylglycerophosphate (dihexadecanoyl, n-C16:0) in the cytosol. Phosphatidylglycerol synthase (n-C16:0) (EC 2.7.8.5), encoded by g.208134.CDS.2128 or g.208134.CDS.2493 or g.208134.CDS.2967. MetaNetX MNXR69695.
- CDP-1,2-dihexadecanoylglycerol + L-serine -> CMP + H+ + phosphatidylserine (dihexadecanoyl, n-C16:0) in the cytosol. Phosphatidylserine syntase (n-C16:0) (EC 2.7.8.8), encoded by g.208134.CDS.4653. MetaNetX MNXR69815.
- H+ + phosphatidylserine (dihexadecanoyl, n-C16:0) -> CO2 + phosphatidylethanolamine (dihexadecanoyl, n-C16:0) in the cytosol. Phosphatidylserine decarboxylase (n-C16:0) (EC 4.1.1.65), encoded by g.208134.CDS.4614. MetaNetX MNXR69804.
- 1-hexadecanoyl-sn-glycerol 3-phosphate + Palmitoyl-ACP (n-C16:0ACP) -> acyl carrier protein + 1,2-dihexadecanoyl-sn-glycerol 3-phosphate in the cytosol. 1-hexadecanoyl-sn-glycerol 3-phosphate O-acyltransferase (n-C16:0) (EC 2.3.1.51), encoded by g.208134.CDS.3774 or g.208134.CDS.1738 or g.208134.CDS.661 or g.208134.CDS.2908. MetaNetX MNXR81583.
- 1-hexadecanoyl-sn-glycerol 3-phosphate + H2O -> Glycerol 3-phosphate + H+ + Hexadecanoate (n-C16:0) in the cytosol. Lysophospholipase L1 (2-acylglycerophosphotidate, n-C16:0) (EC 3.1.1.5), encoded by g.208134.CDS.1652. MetaNetX MNXR69334.
- Glycerol 3-phosphate + cis-hexadec-9-enoyl-[acyl-carrier protein] (n-C16:1) -> 1-hexadec-9-enoyl-sn-glycerol 3-phosphate + acyl carrier protein in the cytosol. glycerol-3-phosphate acyltransferase (C16:1) (EC 2.3.1.15), encoded by g.208134.CDS.1628. MetaNetX MNXR82925.
- 1-hexadec-9-enoyl-sn-glycerol 3-phosphate + cis-hexadec-9-enoyl-[acyl-carrier protein] (n-C16:1) -> acyl carrier protein + 1,2-dihexadec-9-enoyl-sn-glycerol 3-phosphate in the cytosol. 1-hexadec-7-enoyl-sn-glycerol 3-phosphate O-acyltransferase (n-C16:1) (EC 2.3.1.51), encoded by g.208134.CDS.2908 or g.208134.CDS.661 or g.208134.CDS.1738 or g.208134.CDS.3774. MetaNetX MNXR81585.
- CTP + H+ + 1,2-dihexadec-9-enoyl-sn-glycerol 3-phosphate -> CDP-1,2-dihexadec-9-enoylglycerol + Diphosphate in the cytosol. CDP-diacylglycerol synthetase (n-C16:1) (EC 2.7.7.41), encoded by g.208134.CDS.1389. MetaNetX MNXR68652.
- CDP-1,2-dihexadec-9-enoylglycerol + Glycerol 3-phosphate -> CMP + H+ + Phosphatidylglycerophosphate (dihexadec-9-enoyl, n-C16:1) in the cytosol. Phosphatidylglycerol synthase (n-C16:1) (EC 2.7.8.5), encoded by g.208134.CDS.2128 or g.208134.CDS.2493 or g.208134.CDS.2967. MetaNetX MNXR69697.
- CDP-1,2-dihexadec-9-enoylglycerol + L-serine -> CMP + H+ + phosphatidylserine (dihexadec-9-enoyl, n-C16:1) in the cytosol. Phosphatidylserine syntase (n-C16:1) (EC 2.7.8.8), encoded by g.208134.CDS.4653. MetaNetX MNXR69816.
- H+ + phosphatidylserine (dihexadec-9-enoyl, n-C16:1) -> CO2 + phosphatidylethanolamine (dihexadec-9enoyl, n-C16:1) in the cytosol. Phosphatidylserine decarboxylase (n-C16:1) (EC 4.1.1.65), encoded by g.208134.CDS.4614. MetaNetX MNXR84036.
- 1-hexadec-9-enoyl-sn-glycerol 3-phosphate + H2O -> Glycerol 3-phosphate + H+ + Hexadecenoate (n-C16:1) in the cytosol. Lysophospholipase L1 (2-acylglycerophosphotidate, n-C16:1) (EC 3.1.1.5), encoded by g.208134.CDS.1652. MetaNetX MNXR80380.
- Glycerol 3-phosphate + Octadecanoyl-ACP (n-C18:0ACP) -> 1-octadecanoyl-sn-glycerol 3-phosphate + acyl carrier protein in the cytosol. glycerol-3-phosphate acyltransferase (C18:0) (EC 2.3.1.15), encoded by g.208134.CDS.1628. MetaNetX MNXR82926.
- 1-octadecanoyl-sn-glycerol 3-phosphate + Octadecanoyl-ACP (n-C18:0ACP) -> acyl carrier protein + 1,2-dioctadecanoyl-sn-glycerol 3-phosphate in the cytosol. 1-octadecanoyl-sn-glycerol 3-phosphate O-acyltransferase (n-C18:0) (EC 2.3.1.51), encoded by g.208134.CDS.661 or g.208134.CDS.2908 or g.208134.CDS.3774 or g.208134.CDS.1738. MetaNetX MNXR81586.
- 1-octadecanoyl-sn-glycerol 3-phosphate + H2O -> Glycerol 3-phosphate + H+ + octadecanoate (n-C18:0) in the cytosol. Lysophospholipase L1 (2-acylglycerophosphotidate, n-C18:0) (EC 3.1.1.5), encoded by g.208134.CDS.1652. MetaNetX MNXR69336.
- Glycerol 3-phosphate + cis-octadec-11-enoyl-[acyl-carrier protein] (n-C18:1) -> 1-octadec-11-enoyl-sn-glycerol 3-phosphate + acyl carrier protein in the cytosol. glycerol-3-phosphate acyltransferase (C18:1) (EC 2.3.1.15), encoded by g.208134.CDS.1628. MetaNetX MNXR82928.
- 1-octadec-11-enoyl-sn-glycerol 3-phosphate + cis-octadec-11-enoyl-[acyl-carrier protein] (n-C18:1) -> acyl carrier protein + 1,2-dioctadec-11-enoyl-sn-glycerol 3-phosphate in the cytosol. 1-octadec-7-enoyl-sn-glycerol 3-phosphate O-acyltransferase (n-C18:1) (EC 2.3.1.51), encoded by g.208134.CDS.2908 or g.208134.CDS.661 or g.208134.CDS.1738 or g.208134.CDS.3774. MetaNetX MNXR81588.
- CTP + H+ + 1,2-dioctadec-11-enoyl-sn-glycerol 3-phosphate -> CDP-1,2-dioctadec-11-enoylglycerol + Diphosphate in the cytosol. CDP-diacylglycerol synthetase (n-C18:1) (EC 2.7.7.41), encoded by g.208134.CDS.1389. MetaNetX MNXR68654.
- CDP-1,2-dioctadec-11-enoylglycerol + Glycerol 3-phosphate -> CMP + H+ + Phosphatidylglycerophosphate (dioctadec-11-enoyl, n-C18:1) in the cytosol. Phosphatidylglycerol synthase (n-C18:1) (EC 2.7.8.5), encoded by g.208134.CDS.2493 or g.208134.CDS.2128 or g.208134.CDS.2967. MetaNetX MNXR69699.
- CDP-1,2-dioctadec-11-enoylglycerol + L-serine -> CMP + H+ + phosphatidylserine (dioctadec-11-enoyl, n-C18:1) in the cytosol. Phosphatidylserine syntase (n-C18:1) (EC 2.7.8.8), encoded by g.208134.CDS.4653. MetaNetX MNXR69818.
- H+ + phosphatidylserine (dioctadec-11-enoyl, n-C18:1) -> CO2 + phosphatidylethanolamine (dioctadec-11-enoyl, n-C18:1) in the cytosol. Phosphatidylserine decarboxylase (n-C18:1) (EC 4.1.1.65), encoded by g.208134.CDS.4614. MetaNetX MNXR69807.
- 1-octadec-11-enoyl-sn-glycerol 3-phosphate + H2O -> Glycerol 3-phosphate + H+ + octadecenoate (n-C18:1) in the cytosol. Lysophospholipase L1 (2-acylglycerophosphotidate, n-C18:1) (EC 3.1.1.5), encoded by g.208134.CDS.1652. MetaNetX MNXR69337.
- fa4coa,Anteiso-C15:0 CoA Anteisopentadecanoyl-CoA + Glycerol 3-phosphate + H+ -> 1-anteisopentadecanoyl-sn-glycerol 3-phosphate (12-methyl-tetradecanoyl, anteiso-C15) + CoA in the cytosol. anteisopentadecanoyl-glycerol-3-phosphate O-acyltransferase (EC 2.3.1.15), encoded by g.208134.CDS.1628. MetaNetX MNXR28666.
- 1-anteisopentadecanoyl-sn-glycerol 3-phosphate (12-methyl-tetradecanoyl, anteiso-C15) + fa4coa,Anteiso-C15:0 CoA Anteisopentadecanoyl-CoA -> CoA + H+ + 1,2-dianteisopentadecanoyl-sn-glycerol 3-phosphate (12-methyl-tetradecanoyl, anteiso-C15) in the cytosol. anteisopentadecanoyl-1-acylglycerol-3-phosphate O-acyltransferase (EC 2.3.1.51), encoded by g.208134.CDS.1738 or g.208134.CDS.3774 or g.208134.CDS.2908 or g.208134.CDS.661. MetaNetX MNXR28675.
- CTP + H+ + 1,2-dianteisopentadecanoyl-sn-glycerol 3-phosphate (12-methyl-tetradecanoyl, anteiso-C15) -> CDP-1,2-dianteisopentadecanoylglycerol (12-methyl-tetradecanoyl, anteiso-C15) + Diphosphate in the cytosol. anteisopentadecanoyl-phosphatidate cytidylyltransferase (EC 2.7.7.41), encoded by g.208134.CDS.1389. MetaNetX MNXR80505.
- CDP-1,2-dianteisopentadecanoylglycerol (12-methyl-tetradecanoyl, anteiso-C15) + Glycerol 3-phosphate -> CMP + H+ + Phosphatidylglycerophosphate (12-methyl-tetradecanoyl, anteiso-C15) in the cytosol. anteisopentadecanoyl-CDPdiacylglycerolsn-glycerol-3-phosphate 3-phosphatidyltransferase (EC 2.7.8.5), encoded by g.208134.CDS.2493 or g.208134.CDS.2128 or g.208134.CDS.2967. MetaNetX MNXR28720.
- CDP-1,2-dianteisopentadecanoylglycerol (12-methyl-tetradecanoyl, anteiso-C15) + L-serine -> CMP + H+ + Phosphatidylserine (12-methyl-tetradecanoyl, anteiso-C15) in the cytosol. anteisopentadecanoyl-CDPdiacylglycerol-serine O-phosphatidyltransferase (EC 2.7.8.8), encoded by g.208134.CDS.4653. MetaNetX MNXR28687.
- H+ + Phosphatidylserine (12-methyl-tetradecanoyl, anteiso-C15) -> CO2 + Phosphatidylethanolamine (12-methyl-tetradecanoyl, anteiso-C15) in the cytosol. anteisopentadecanoyl-phosphatidylserine decarboxylase (EC 4.1.1.65), encoded by g.208134.CDS.4614. MetaNetX MNXR28693.
- fa12coa,Anteiso-C17:0 CoA Anteisoheptadecanoyl-CoA + Glycerol 3-phosphate -> 1-anteisoheptadecanoyl-sn-glycerol 3-phosphate (14-methyl-hexadecanoyl, anteiso-C17) + CoA in the cytosol. anteisoheptadecanoyl-glycerol-3-phosphate O-acyltransferase (EC 2.3.1.15), encoded by g.208134.CDS.1628. MetaNetX MNXR28663.
- 1-anteisoheptadecanoyl-sn-glycerol 3-phosphate (14-methyl-hexadecanoyl, anteiso-C17) + fa12coa,Anteiso-C17:0 CoA Anteisoheptadecanoyl-CoA -> CoA + 1,2-dianteisoheptadecanoyl-sn-glycerol 3-phosphate (14-methyl-hexadecanoyl, anteiso-C17) in the cytosol. anteisoheptadecanoyl-1-acylglycerol-3-phosphate O-acyltransferase (EC 2.3.1.51), encoded by g.208134.CDS.2908 or g.208134.CDS.661 or g.208134.CDS.1738 or g.208134.CDS.3774. MetaNetX MNXR28671.
- CTP + H+ + 1,2-dianteisoheptadecanoyl-sn-glycerol 3-phosphate (14-methyl-hexadecanoyl, anteiso-C17) -> CDP-1,2-dianteisoheptadecanoylglycerol (14-methyl-hexadecanoyl, anteiso-C17) + Diphosphate in the cytosol. anteisoheptadecanoyl-phosphatidate cytidylyltransferase (EC 2.7.7.41), encoded by g.208134.CDS.1389. MetaNetX MNXR80502.

Subsystem: Glycerophospholipid metabolism